Plant polysaccharide degradation in Escherichia coli BCE007 MS 11
Subsystem of AGORA2 Escherichia coli BCE007 MS 11, a genome-scale metabolic model of Escherichia coli BCE007 MS 11, version 2.01. It holds 7 reactions and 6 genes.

reaction | equation | compartment | EC | gene rule | PMID
ABGAFT: UDP-apiose:apigenin 7-O-beta-D-glucoside 2-O-beta-D-apiofuranosyltransferase | Apigenin 7-O-beta-D-glucoside + UDP-apiose <-> Apigenin 7-O-[beta-D-apiosyl-(1->2)-beta-D-glucoside] + H+ + UDP | cytosol | - | ECBCE007MS11_RS22190 | -
ARABPT: ATP:L-arabinose 1-phosphotransferase | L-arabinose + ATP <-> ADP + beta-L-Arabinose 1-phosphate | cytosol | - | ECBCE007MS11_RS04465 | -
GALS3: a-galactosidase (melibiose) | H2O + Melibiose -> D-Galactose + D-glucose | cytosol | 3.2.1.22 | ECBCE007MS11_RS03345 | -
STYSGH: a-galactosidase (stachyose) | H2O + Stachyose <-> D-Galactose + Raffinose | cytosol | 3.2.1.22 | ECBCE007MS11_RS03345 | -
RAFGH: Raffinose galactohydrolase | H2O + Raffinose -> D-Galactose + Sucrose | cytosol | 3.2.1.22 | ECBCE007MS11_RS03345 | -
SUCR: sucrose hydrolyzing enzyme | H2O + Sucrose -> D-Fructose + D-glucose | cytosol | 3.2.1.26 | WP_000648971.1 or ECBCE007MS11_RS20185 | -
VCNH: Vicianin hydrolase | Benzaldehyde cyanohydrin + Vicianose <-> H2O + (R)-Vicianin | cytosol | - | ECBCE007MS11_RS05545 | -

Genes: ECBCE007MS11_RS22190, ECBCE007MS11_RS04465, ECBCE007MS11_RS03345, WP_000648971.1, ECBCE007MS11_RS20185, ECBCE007MS11_RS05545